One subsystem of BiGGr 562_61702, a genome-scale metabolic model of Escherichia coli (genome 562.61702): 39 reactions and 11 genes.
The model file names no subsystems; reactions are grouped by the subsystem or pathway that their identifiers have in BiGG, VMH, KEGG or MetaCyc, so a group may be only a fragment of its pathway.

- choline alfoscerate + H2O => choline + sn-glycerol 3-phosphate(2-) + hydron in the cytosol. Glycerophosphodiester phosphodiesterase (Glycerophosphocholine) (EC 3.1.4.2, 3.1.4.46), encoded by HBOKIJIA_04172.
- CTP(4-) + hydron + 1,2-dihexadecanoyl-sn-glycerol-3-phosphate(2-) => CDP-dipalmitoyl-sn-glycerol(2-) + diphosphate(3-) in the cytosol. CDP-diacylglycerol synthetase (n-C16:0) (EC 2.7.7.41), encoded by HBOKIJIA_00747.
- CDP-dipalmitoyl-sn-glycerol(2-) + H2O => cytidine 5'-monophosphate(2-) + 2 hydron + 1,2-dihexadecanoyl-sn-glycerol-3-phosphate(2-) in the cytosol. CDP-Diacylglycerol pyrophostatase (n-C16:0) (EC 3.6.1.26), encoded by HBOKIJIA_00040.
- hydroxyacetone + hydron + NADH(2-) => (R)-propane-1,2-diol + NAD(1-) in the cytosol. aldose reductase (acetol), encoded by HBOKIJIA_00071.
- H2O + 1,2-dihexadecanoyl-sn-glycerol-3-phosphate(2-) => 1,2-dipalmitoyl-sn-glycerol + phosphate in the cytosol. Phosphatidate phosphatase (n-C16:0) (EC 3.1.3.4), encoded by HBOKIJIA_01936.
- 1,2-dipalmitoyl-sn-glycerol + ATP(4-) => ADP(3-) + hydron + 1,2-dihexadecanoyl-sn-glycerol-3-phosphate(2-) in the cytosol. diacylglycerol kinase (n-C16:0) (EC 2.7.1.107), encoded by HBOKIJIA_00175.
- 1-(sn-glycero-3-O-phosphonato)-1D-myo-inositol + H2O => sn-glycerol 3-phosphate(2-) + hydron + myo-inositol in the cytosol. Glycerophosphodiester phosphodiesterase (Glycerophosphoinositol) (EC 3.1.4.44), encoded by HBOKIJIA_04172.
- choline alfoscerate + H2O => choline + sn-glycerol 3-phosphate(2-) + hydron in the periplasm. Glycerophosphodiester phosphodiesterase (Glycerophosphocholine) (EC 3.1.4.2, 3.1.4.46), encoded by HBOKIJIA_02948.
- 1-(sn-glycero-3-O-phosphonato)-1D-myo-inositol + H2O => sn-glycerol 3-phosphate(2-) + hydron + myo-inositol in the periplasm. Glycerophosphodiester phosphodiesterase (Glycerophosphoinositol) (EC 3.1.4.44), encoded by HBOKIJIA_02948.
- sn-glycero-3-phosphoserine(1-) + H2O => sn-glycerol 3-phosphate(2-) + hydron + L-serine in the periplasm. Glycerophosphodiester phosphodiesterase (Glycerophosphoserine) (EC 3.1.4.46), encoded by HBOKIJIA_02948.
- sn-glycero-3-phosphoglycerol(1-) + H2O => sn-glycerol 3-phosphate(2-) + glycerol + hydron in the cytosol. Glycerophosphodiester phosphodiesterase (Glycerophosphoglycerol) (EC 3.1.4.46), encoded by HBOKIJIA_04172.
- PE(0:0/14:0) + H2O => glycerophosphatidylethanolamine + hydron + tetradecanoate in the cytosol. Lysophospholipase L2 (2-acylglycerophosphoethanolamine, n-C14:0), encoded by HBOKIJIA_04582.
- glycerophosphatidylethanolamine + H2O => ethanolaminium(1+) + sn-glycerol 3-phosphate(2-) + hydron in the cytosol. Glycerophosphodiester phosphodiesterase (Glycerophosphoethanolamine) (EC 3.1.4.2, 3.1.4.46), encoded by HBOKIJIA_04172.
- H2O + 1,2-dihexadecanoyl-sn-glycero-3-phosphoethanolamine zwitterion => 2-hexadecanoyl-sn-glycero-3-phosphoethanolamine zwitterion + hydron + hexadecanoate in the periplasm. Phospholipase A1 (phosphatidylethanolamine, n-C16:0) (periplasm) (EC 3.1.1.32), encoded by HBOKIJIA_04578.
- 2-octadecanoyl-sn-glycero-3-phosphoethanolamine + H2O => glycerophosphatidylethanolamine + hydron + octadecanoate in the cytosol. Lysophospholipase L2 (2-acylglycerophosphoethanolamine, n-C18:0) (EC 3.1.1.5), encoded by HBOKIJIA_04582.
- 2-octadecanoyl-sn-glycero-3-phosphoethanolamine + ATP(4-) + octadecanoate => adenosine 5'-monophosphate(2-) + 1,2-distearoylphosphatidylethanolamine zwitterion + diphosphate(3-) in the cytosol. 2-acyl-glycerophospho-ethanolamine acyltransferase (n-C18:0) (EC 2.3.1.40), encoded by HBOKIJIA_03513.
- H2O + 1,2-distearoylphosphatidylethanolamine zwitterion => 2-octadecanoyl-sn-glycero-3-phosphoethanolamine + hydron + octadecanoate in the periplasm. Phospholipase A1 (phosphatidylethanolamine, n-C18:0) (periplasm) (EC 3.1.1.32), encoded by HBOKIJIA_04578.
- H2O + 1,2-dimyrsitoylphosphatidate(2-) => 1,2 ditetradecanoylglycerol + phosphate in the periplasm. Phosphatidate phosphatase (periplasmic, n-C14:0), encoded by HBOKIJIA_01936.
- H2O + 1,2-dihexadecanoyl-sn-glycerol-3-phosphate(2-) => 1,2-dipalmitoyl-sn-glycerol + phosphate in the periplasm. Phosphatidate phosphatase (periplasmic, n-C16:0) (EC 3.1.3.4), encoded by HBOKIJIA_01936.
- sn-glycero-3-phosphoserine(1-) + H2O => sn-glycerol 3-phosphate(2-) + hydron + L-serine in the cytosol. Glycerophosphodiester phosphodiesterase (Glycerophosphoserine) (EC 3.1.4.46), encoded by HBOKIJIA_04172.
- 1-octadecanoyl-sn-glycero-3-phospho-(1'-sn-glycerol)(1-) + H2O => sn-glycero-3-phosphoglycerol(1-) + hydron + octadecanoate in the periplasm. Lysophospholipase L1 (2-acylglycerophosphoglycerol, n-C18:0) (periplasm), encoded by HBOKIJIA_01058.
- sn-glycero-3-phosphoglycerol(1-) + H2O => sn-glycerol 3-phosphate(2-) + glycerol + hydron in the periplasm. Glycerophosphodiester phosphodiesterase (Glycerophosphoglycerol) (EC 3.1.4.46), encoded by HBOKIJIA_02948.
- 1-hexadecanoyl-sn-glycero-3-phospho-(1'-sn-glycerol)(1-) + H2O => sn-glycero-3-phosphoglycerol(1-) + hydron + hexadecanoate in the periplasm. Lysophospholipase L1 (2-acylglycerophosphoglycerol, n-C16:0) (periplasm), encoded by HBOKIJIA_01058.
- H2O + 1,2-dihexadecanoyl-sn-glycero-3-phosphoethanolamine zwitterion => 1-hexadecanoyl-sn-glycero-3-phosphoethanolamine zwitterion + hydron + hexadecanoate in the periplasm. Phospholipase A2 (phosphatidylethanolamine, n-C16:0) (periplasm), encoded by HBOKIJIA_04578.
- 1-hexadecanoyl-sn-glycero-3-phosphoethanolamine zwitterion + H2O => glycerophosphatidylethanolamine + hydron + hexadecanoate in the periplasm. Lysophospholipase L1 (2-acylglycerophosphoethanolamine, n-C16:0) (periplasm), encoded by HBOKIJIA_01058.
- glycerophosphatidylethanolamine + H2O => ethanolaminium(1+) + sn-glycerol 3-phosphate(2-) + hydron in the periplasm. Glycerophosphodiester phosphodiesterase (Glycerophosphoethanolamine) (EC 3.1.4.2, 3.1.4.46), encoded by HBOKIJIA_02948.
- 1-stearoyl-sn-glycero-3-phosphate(2-) + H2O => sn-glycerol 3-phosphate(2-) + hydron + octadecanoate in the periplasm. Lysophospholipase L1 (2-acylglycerophosphotidate, n-C18:0) (periplasm) (EC 3.1.1.5), encoded by HBOKIJIA_01058.
- 1-myristoyl-sn-glycero-3-phosphoethanolamine zwitterion + H2O => glycerophosphatidylethanolamine + hydron + tetradecanoate in the periplasm. Lysophospholipase L1 (2-acylglycerophosphoethanolamine, n-C14:0) (periplasm), encoded by HBOKIJIA_01058.
- 1-tetradecanoyl-sn-glycero-3-phospho-(1'-sn-glycerol)(1-) + H2O => sn-glycero-3-phosphoglycerol(1-) + hydron + tetradecanoate in the periplasm. Lysophospholipase L1 (2-acylglycerophosphoglycerol, n-C14:0) (periplasm), encoded by HBOKIJIA_01058.
- 2-hexadecanoyl-sn-glycero-3-phosphoethanolamine zwitterion + H2O => glycerophosphatidylethanolamine + hydron + hexadecanoate in the cytosol. Lysophospholipase L2 (2-acylglycerophosphoethanolamine, n-C16:0) (EC 3.1.1.5), encoded by HBOKIJIA_04582.
- 2-hexadecanoyl-sn-glycero-3-phosphoethanolamine zwitterion + ATP(4-) + hexadecanoate => adenosine 5'-monophosphate(2-) + 1,2-dihexadecanoyl-sn-glycero-3-phosphoethanolamine zwitterion + diphosphate(3-) in the cytosol. 2-acyl-glycerophospho-ethanolamine acyltransferase (n-C16:0) (EC 2.3.1.40), encoded by HBOKIJIA_03513.
- H2O + 1,2-dihexadecanoyl-sn-glycerol-3-phosphate(2-) => 1-palmitoyl-sn-glycerol 3-phosphate(2-) + hydron + hexadecanoate in the periplasm. Phospholipase A2 (phosphatidate, n-C16:0) (periplasm) (EC 3.1.1.4), encoded by HBOKIJIA_04578.
- 1-palmitoyl-sn-glycerol 3-phosphate(2-) + H2O => sn-glycerol 3-phosphate(2-) + hydron + hexadecanoate in the periplasm. Lysophospholipase L1 (2-acylglycerophosphotidate, n-C16:0) (periplasm) (EC 3.1.1.5), encoded by HBOKIJIA_01058.
- 1-lauroyl-sn-glycerol 3-phosphate(2-) + H2O => dodecanoate + sn-glycerol 3-phosphate(2-) + hydron in the periplasm. Lysophospholipase L1 (2-acylglycerophosphotidate, n-C12:0) (periplasm) (EC 3.1.1.5), encoded by HBOKIJIA_01058.
- PE(12:0/0:0) + H2O => dodecanoate + glycerophosphatidylethanolamine + hydron in the periplasm. Lysophospholipase L1 (2-acylglycerophosphoethanolamine, n-C12:0) (periplasm), encoded by HBOKIJIA_01058.
- H2O + 1,2-distearoylphosphatidylethanolamine zwitterion => 1-stearoyl-sn-glycero-3-phosphoethanolamine + hydron + octadecanoate in the periplasm. Phospholipase A2 (phosphatidylethanolamine, n-C18:0) (periplasm), encoded by HBOKIJIA_04578.
- 1-stearoyl-sn-glycero-3-phosphoethanolamine + H2O => glycerophosphatidylethanolamine + hydron + octadecanoate in the periplasm. Lysophospholipase L1 (2-acylglycerophosphoethanolamine, n-C18:0) (periplasm), encoded by HBOKIJIA_01058.
- 1,2 ditetradecanoylglycerol + ATP(4-) => ADP(3-) + hydron + 1,2-dimyrsitoylphosphatidate(2-) in the cytosol. diacylglycerol kinase (n-C14:0), encoded by HBOKIJIA_00175.
- H2O + 1,2-dimyrsitoylphosphatidate(2-) => 1,2 ditetradecanoylglycerol + phosphate in the cytosol. Phosphatidate phosphatase (n-C14:0), encoded by HBOKIJIA_01936.

Subsystem: Glycerophospholipid metabolism